Path2Models BMID000000141004: Glycerophospholipid metabolism
Organism: Corynebacterium pseudotuberculosis P54B96
10 reactions and 9 genes.
The model assigns no subsystems; reactions are grouped by the KEGG pathway of their KEGG reaction, so a group may be only a fragment of its pathway. Arrows are two-way because the pipeline did not curate directions.

reaction | equation | compartment | EC | gene rule | PMID
MNXR2803_i: sn-Glycero-3-phosphoethanolamine glycerophosphohydrolase | H2O + sn-glycero-3-phosphoethanolamine zwitterion <=> H(+) + ethanolamine + sn-glycerol 3-phosphate(2-) | intracellular | 3.1.4.2, 3.1.4.46 | CpP54B96_1996 or CpP54B96_2019 | -
MNXR2438_i: sn-Glycerol-3-phosphate:NAD+ 2-oxidoreductase | H(+) + NADH(2-) + glycerone phosphate <=> sn-glycerol 3-phosphate(2-) + NAD(+) | intracellular | 1.1.1.261, 1.1.1.8, 1.1.1.94 | CpP54B96_0925 | -
MNXR2439_i: sn-Glycerol-3-phosphate:NADP+ 2-oxidoreductase | H(+) + NADPH + glycerone phosphate <=> NADP(+) + sn-glycerol 3-phosphate(2-) | intracellular | 1.1.1.261, 1.1.1.94 | CpP54B96_0925 | -
MNXR55514_i: sn-Glycerol-3-phosphate:(acceptor) 2-oxidoreductase | H(+) + sn-glycerol 3-phosphate(2-) + FAD <=> H(+) + FADH2 + glycerone phosphate | intracellular | 1.1.5.3, 1.1.99.5 | CpP54B96_1897 | -
MNXR2802_i: sn-Glycero-3-phosphocholine glycerophosphohydrolase | H2O + L-alpha-glycerophosphocholine <=> H(+) + sn-glycerol 3-phosphate(2-) + choline | intracellular | 3.1.4.2, 3.1.4.46 | CpP54B96_1996 or CpP54B96_2019 | -
MNXR1099_i: CDP-diacylglycerol:sn-glycerol-3-phosphate 3-phosphatidyltransferase | H(+) + CMP + 3-(3-sn-phosphatidyl)-sn-glycerol 1-phosphate <=> a CDP-diacylglycerol + sn-glycerol 3-phosphate(2-) | intracellular | 2.7.8.5 | CpP54B96_1206 or CpP54B96_1280 | -
MNXR5890_i: CTP:phosphatidate cytidyltransferase | H(+) + diphosphate(3-) + a CDP-diacylglycerol <=> H(+) + a 1,2-diacylglycerol-3-phosphate + CTP(3-) | intracellular | 2.7.7.41 | CpP54B96_1328 | -
MNXR7806_i: acyl-CoA:1-acyl-sn-glycerol-3-phosphate 2-O-acyltransferase | a 1,2-diacylglycerol-3-phosphate + CoA <=> 1-acyl-sn-glycerol 3-phosphate + acyl-CoA | intracellular | 2.3.1.51 | CpP54B96_1437 | -
MNXR59314_i: CDP-diacylglycerol:phosphatidylglycerol 3-phosphatidyltransferase | H(+) + CMP + a cardiolipin <=> a CDP-diacylglycerol + sn-glycerol 3-phosphate(2-) | intracellular | 2.7.8.-, 2.7.8.5 | CpP54B96_1855 | -
MNXR56282_i: R07390 | alditol + a cardiolipin <=> 2 sn-glycerol 3-phosphate(2-) | intracellular | 2.7.8.- | CpP54B96_1855 | -